Cardiolipin Biosynthesis CL(i-13:0/20:0/20:0/24:0) (SMP0711804)

Organism: Rattus norvegicus
Category: Metabolite Pathway / Metabolic
Propagated by homology from SMP0246181

Summary:
Cardiolipin (CL) is an important component of the inner mitochondrial membrane where it constitutes about 20% of the total lipid composition. It is essential for the optimal function of numerous enzymes that are involved in mitochondrial energy metabolism (Wikipedia). Cardiolipin biosynthesis occurs mainly in the mitochondria, but there also exists an alternative synthesis route for CDP-diacylglycerol that takes place in the endoplasmic reticulum. This second route may supplement this pathway. All membrane-localized enzymes are coloured dark green in the image. First, dihydroxyacetone phosphate (or glycerone phosphate) from glycolysis is used by the cytosolic enzyme glycerol-3-phosphate dehydrogenase [NAD(+)] to synthesize sn-glycerol 3-phosphate. Second, the mitochondrial outer membrane enzyme glycerol-3-phosphate acyltransferase esterifies an acyl-group to the sn-1 position of sn-glycerol 3-phosphate to form 1-acyl-sn-glycerol 3-phosphate (lysophosphatidic acid or LPA). Third, the enzyme 1-acyl-sn-glycerol-3-phosphate acyltransferase converts LPA into phosphatidic acid (PA or 1,2-diacyl-sn-glycerol 3-phosphate) by esterifying an acyl-group to the sn-2 position of the glycerol backbone. PA is then transferred to the inner mitochondrial membrane to continue cardiolipin synthesis. Fourth, magnesium-dependent phosphatidate cytidylyltransferase catalyzes the conversion of PA into CDP-diacylglycerol. Fifth, CDP-diacylglycerol--glycerol-3-phosphate 3-phosphatidyltransferase synthesizes phosphatidylglycerophosphate (PGP). Sixth, phosphatidylglycerophosphatase and protein-tyrosine phosphatase dephosphorylates PGP to form phosphatidylglycerol (PG). Last, cardiolipin synthase catalyzes the synthesis of cardiolipin by transferring a phosphatidyl group from a second CDP-diacylglycerol to PG. It requires a divalent metal cation cofactor.

References:
PMID 15057822, PMID 22673903, PMID 15489334, PMID 15632090